Pantoea_YR343_pacbio.gbk_genome_proteins_newids (pranjan77/syncom_tests): Arginine and proline metabolism
Organism: an organism or community that the file does not name
6 reactions and 2 genes.
The model file names no subsystems; reactions are grouped by the subsystem or pathway that their identifiers have in BiGG, VMH, KEGG or MetaCyc, so a group may be only a fragment of its pathway.

1. Aminobutyraldehyde dehydrogenase (ABUTD), EC 1.2.1.-, 1.2.1.19, 1.2.1.3
   4-Aminobutanal + H2O + NAD+ -> 4-Aminobutanoate + 2 H+ + NADH  (cytosol)
   Genes: Pantoea_YR343_pacbio_PROKKA_02001 or Pantoea_YR343_pacbio_PROKKA_04695

2. Ornithine cyclodeaminase (ORNCD), EC 4.3.1.12
   Ornithine <-> Ammonium + L-Proline  (cytosol)

3. Ornithine transaminase (ORNTA), EC 2.6.1.13
   2-Oxoglutarate + Ornithine <-> L-Glutamate 5-semialdehyde + L-Glutamate  (cytosol)

4. L hydroxyproline reductase  NADP (HPROb), EC 1.5.1.12, 1.5.1.2
   L 1 Pyrroline 3 hydroxy 5 carboxylate + 2 H+ + NADPH <-> Trans 4 Hydroxy L proline + NADP+  (cytosol)

5. Trans-4-Hydroxy-L-proline:NAD+ 5-oxidoreductase Arginine and proline metabolism EC:1.5.1.2 (HPROx), EC 1.5.1.12
   Trans 4 Hydroxy L proline + NAD+ <-> L 1 Pyrroline 3 hydroxy 5 carboxylate + 2 H+ + NADH  (cytosol)

6. L-1-pyrroline-3-hydroxy-5-carboxylate dehydrogenase (PHCD), EC 1.2.1.88, 1.5.1.12
   L 1 Pyrroline 3 hydroxy 5 carboxylate + 2 H2O + NAD+ -> L erythro 4 Hydroxyglutamate + H+ + NADH  (cytosol)